Peptidoglycan biosynthesis in Gardnerella vaginalis
Subsystem of 2702.174 (emmamglass/bacterialvaginosis_interactions), a genome-scale metabolic model of Gardnerella vaginalis. It holds 8 reactions and 6 genes.
The model file names no subsystems; reactions are grouped by the subsystem or pathway that their identifiers have in BiGG, VMH, KEGG or MetaCyc, so a group may be only a fragment of its pathway.
Gene identifiers with a prefix, such as slu:KE3_1649, appear to be sequence matches in KEGG and can belong to other species.

reaction | equation | compartment | EC | gene rule | PMID
Undecaprenyl-diphosphate phosphohydrolase | Bactoprenyl diphosphate + H2O → Phosphate + 2 H+ + Undecaprenylphosphate | cytosol | 3.6.1.27 | slu:KE3_1649 | -
Udpmurac(Oyl-L-Ala-D-Gamma-Glu-L-Lys-D-Ala-D-Ala):Undecaprenyl-Phosphate Phospho-N-Acetylmuramoyl-Pentapeptide-Transferase | Undecaprenylphosphate + UDPMurAc(oyl-L-Ala-D-gamma-Glu-L-Lys-D-Ala-D-Ala) ⇌ MurAc(oyl-L-Ala-D-gamma-Glu-L-Lys-D-Ala-D-Ala)-diphospho- undecaprenol + UMP | cytosol | 2.7.8.13 | gva:HMPREF0424_1104 | -
Udp-N-Acetylmuramoyl-L-Alanyl-Gamma-D-Glutamyl-Meso-2,6-Diaminopimeloyl-D-Alanyl-D-Alanine:Undecaprenyl-Phosphate Phospho-N-Acetylmuramoyl-Pentapeptide-Transferase | UDP-N-acetylmuramoyl-L-alanyl-D-glutamyl-6-carboxy-L-lysyl-D-alanyl- D-alanine + Undecaprenylphosphate ⇌ Undecaprenyl-diphospho-N-acetylmuramoyl-L-alanyl-D-glutamyl-meso-2-6-diaminopimeloyl-D-alanyl-D-alanine + UMP | cytosol | 2.7.8.13 | gva:HMPREF0424_1104 | -
Udp-N-Acetyl-D-Glucosamine:Undecaprenyl-Diphospho-N-Acetylmuramoyl-L-Alanyl-Gamma-D-Glutamyl-Meso-2,6-Diaminopimeloyl-D-Alanyl-D-Alanine 4-Beta-N-Acetylglucosaminlytransferase | Undecaprenyl-diphospho-N-acetylmuramoyl-L-alanyl-D-glutamyl-meso-2-6-diaminopimeloyl-D-alanyl-D-alanine + UDP-N-acetylglucosamine ⇌ Undecaprenyl-diphospho-N-acetylmuramoyl--N-acetylglucosamine-L-ala-D-glu-meso-2-6-diaminopimeloyl-D-ala-D-ala + UDP | cytosol | 2.4.1.227 | lxy:O159_16300 or gva:HMPREF0424_1101 | -
Udp-N-Acetyl-D-Glucosamine:N-Acetyl-Alpha-D-Muramyl(Oyl-L-Ala-Gamma-D-Glu-L-Lys-D-Ala-D-Ala)-Diphosphoundecaprenol 4-Beta-N-Acetylglucosaminlytransferase | UDP-N-acetylglucosamine + MurAc(oyl-L-Ala-D-gamma-Glu-L-Lys-D-Ala-D-Ala)-diphospho- undecaprenol ⇌ Undecaprenyl-diphospho-N-acetylmuramoyl-(N-acetylglucosamine)-L-alanyl-gamma-D-glutamyl-L-lysyl-D-alanyl-D-alanine + UDP | cytosol | 2.4.1.227 | lxy:O159_16300 or gva:HMPREF0424_1101 | -
Udp-N-Acetylmuramoyl-L-Alanyl-D-Glutamyl-L-Lysine:Alanyl-D-Alanine Ligase (Adp-Forming) | UDP-N-acetylmuramoyl-L-alanyl-D-glutamyl-L-lysine + ATP + Ala-Ala ⇌ UDP-N-acetylmuramoyl-L-alanyl-D-glutamyl-L-lysyl-D-alanyl-D-alanine + ADP + Phosphate + H+ | cytosol | 6.3.2.10 | slac:SKTS_14590 or gva:HMPREF0424_1105 | -
UDP-N-acetylmuramoyl-L-alanyl-D-glutamate:L-lysine ligase | ATP + L-Lysine + UDP-N-acetylmuramoyl-L-alanyl-D-glutamate → UDP-N-acetylmuramoyl-L-alanyl-gamma-D-glutamyl-L-lysine + ADP + Phosphate + H+ | cytosol | 6.3.2.7 | - | -
UDP-N-acetylmuramoyl-L-alanyl-D-glutamyl-L-lysine:alanyl-D-alanine | UDP-N-acetylmuramoyl-L-alanyl-gamma-D-glutamyl-L-lysine + ATP + Ala-Ala → UDPMurAc(oyl-L-Ala-D-gamma-Glu-L-Lys-D-Ala-D-Ala) + ADP + Phosphate + H+ | cytosol | 6.3.2.10 | - | -